One subsystem of SRR9206178.asm1 (Gibbons-Lab/2021_microbiome_course_data), a genome-scale metabolic model of an organism or community that the file does not name: 7 reactions and 6 genes.
The model file names no subsystems; reactions are grouped by the subsystem or pathway that their identifiers have in BiGG, VMH, KEGG or MetaCyc, so a group may be only a fragment of its pathway.

reaction | equation | compartment | EC | gene rule | PMID
Adenylate kinase (d form) | DAMP + DATP ⇌ 2 DADP | cytosol | - | k141_40_103 | -
ADPglucose diphosphatase | ADPglucose + H2O → AMP + D-Glucose 1-phosphate + 2 H+ | cytosol | 3.6.1.13, 3.6.1.21, 3.6.1.9 | - | -
3'-Phospho-5'-adenylyl sulfate 3'-phosphohydrolase | H2O + 3'-Phosphoadenylyl sulfate → Adenosine 5'-phosphosulfate + Phosphate | cytosol | 3.1.3.7 | k141_51_102 | -
Adenylate kinase | CMP + CTP ⇌ 2 CDP | cytosol | - | k141_40_103 | -
Adenylate kinase | CTP + DCMP ⇌ CDP + DCDP | cytosol | - | k141_40_103 | -
Nucleoside-diphosphatase (dUDP) | DUDP + H2O → DUMP + H+ + Phosphate | cytosol | 3.6.1.23 | k141_13_156 | -
Sulfate adenylyltransferase | ATP + H+ + Sulfate → Adenosine 5'-phosphosulfate + Diphosphate | cytosol | 2.7.7.4 | k141_51_104 or (k141_51_105 and k141_51_106) | -

Subsystem: Nucleotides